Path2Models BMID000000141307: Linoleic acid metabolism
Organism: Isoptericola variabilis (strain 225)
1 reaction and 1 gene.
The model assigns no subsystems; reactions are grouped by the KEGG pathway of their KEGG reaction, so a group may be only a fragment of its pathway. Arrows are two-way because the pipeline did not curate directions.

- 2 H2O + gamma-linolenate + an oxidized electron acceptor <-> AH2 + linoleate + dioxygen in the intracellular. Linoleoyl-CoA,hydrogen-donor:oxygen oxidoreductase (EC 1.14.19.-, 1.14.19.3), encoded by MetaCyc_GI39_2109_MONOMER. KEGG R07063.